One subsystem of Lactobacillus plantarum strain RI-509 (Tjmoutinho/Lactobacillus), a genome-scale metabolic model of Lactiplantibacillus plantarum: 21 reactions and 29 genes.
The model file names no subsystems; reactions are grouped by the subsystem or pathway that their identifiers have in BiGG, VMH, KEGG or MetaCyc, so a group may be only a fragment of its pathway.

1. ATP:L-aspartate 4-phosphotransferase, EC 2.7.2.4
   ATP + L-Aspartate ⇌ ADP + 4-Phospho-L-aspartate  (cytosol)
   Genes: (1590_._380_._peg_._2140 or 1590_._380_._peg_._2272) or 1590_._380_._peg_._280

2. L-Aspartate-4-semialdehyde:NADP+ oxidoreductase (phosphorylating), EC 1.2.1.11
   NADPH + H+ + 4-Phospho-L-aspartate → NADP + Phosphate + L-Aspartate4-semialdehyde  (cytosol)
   Genes: 1590_._380_._peg_._2083 or 1590_._380_._peg_._2083

3. L-Homoserine:NAD+ oxidoreductase, EC 1.1.1.3
   NAD + L-Homoserine ⇌ NADH + H+ + L-Aspartate4-semialdehyde  (cytosol)
   Genes: (1590_._380_._peg_._1748 or 1590_._380_._peg_._2110) or (1590_._380_._peg_._1748 or 1590_._380_._peg_._2110)

4. L-Homoserine:NADP+ oxidoreductase, EC 1.1.1.3
   NADP + L-Homoserine ⇌ NADPH + H+ + L-Aspartate4-semialdehyde  (cytosol)
   Genes: (1590_._380_._peg_._1748 or 1590_._380_._peg_._2110) or (1590_._380_._peg_._1748 or 1590_._380_._peg_._2110)

5. ATP:(R)-glycerate 3-phosphotransferase, EC 2.7.1.31
   ATP + Glycerate ⇌ ADP + H+ + 3-Phosphoglycerate  (cytosol)
   Genes: 1590_._380_._peg_._124

6. 3-Phospho-D-glycerate:NAD+ 2-oxidoreductase, EC 1.1.1.95
   NAD + 3-Phosphoglycerate ⇌ NADH + H+ + 3-Phosphonooxypyruvate  (cytosol)
   Genes: 1590_._380_._peg_._1267 or 1590_._380_._peg_._1654

7. 3-Phosphoserine:2-oxoglutarate aminotransferase, EC 2.6.1.52
   2-Oxoglutarate + phosphoserine ⇌ L-Glutamate + 3-Phosphonooxypyruvate  (cytosol)
   Genes: 1590_._380_._peg_._1655

8. D-Glycerate:NADP+ 2-oxidoreductase, EC 1.1.1.79, 1.1.1.81
   NADP + Glycerate ⇌ NADPH + H+ + Hydroxypyruvate  (cytosol)
   Genes: 1590_._380_._peg_._3309 or 1590_._380_._peg_._3309

9. D-Glycerate:NAD+ 2-oxidoreductase, EC 1.1.1.26, 1.1.1.29, 1.1.1.81
   NAD + Glycerate ⇌ NADH + H+ + Hydroxypyruvate  (cytosol)
   Genes: 1590_._380_._peg_._3309 or 1590_._380_._peg_._3309 or 1590_._380_._peg_._3309

10. ATP:L-homoserine O-phosphotransferase, EC 2.7.1.39
   ATP + L-Homoserine ⇌ ADP + H+ + O-Phospho-L-homoserine  (cytosol)
   Genes: 1590_._380_._peg_._1749

11. O-phospho-L-homoserine phosphate-lyase (adding water;L-threonine-forming), EC 4.2.3.1, 4.2.99.2
   H2O + O-Phospho-L-homoserine → Phosphate + L-Threonine  (cytosol)
   Genes: 1590_._380_._peg_._1294

12. L-Arginine:glycine amidinotransferase, EC 2.1.4.1
   Glycine + L-Arginine ⇌ Ornithine + Glycocyamine  (cytosol)
   Genes: 1590_._380_._peg_._2770 or 1590_._380_._peg_._2836

13. rxn12191, EC 1.1.1.-, 1.1.1.1
   NADP + Choline ⇌ NADPH + H+ + Betaine aldehyde  (cytosol)
   Genes: 1590_._380_._peg_._1096 or 1590_._380_._peg_._1547 or 1590_._380_._peg_._1627 or 1590_._380_._peg_._2894 or 1590_._380_._peg_._654

14. choline dehydrogenase, EC 1.1.1.1
   NAD + Choline ⇌ NADH + H+ + Betaine aldehyde  (cytosol)
   Genes: 1590_._380_._peg_._1096 or 1590_._380_._peg_._1547 or 1590_._380_._peg_._1627 or 1590_._380_._peg_._2894 or 1590_._380_._peg_._654

15. L-cystathionine cysteine-lyase (deaminating; 2-oxobutanoate-forming), EC 4.4.1.1
   H2O + Cystathionine → NH3 + L-Cysteine + 2-Oxobutyrate  (cytosol)
   Genes: 1590_._380_._peg_._1480

16. L-serine hydro-lyase (adding hydrogen sulfide, L-cysteine-forming), EC 4.2.1.22
   L-Serine + H+ + H2S ⇌ H2O + L-Cysteine  (cytosol)
   Genes: 1590_._380_._peg_._1481

17. D-serine ammonia-lyase, EC 4.3.1.18
   D-Serine → NH3 + Pyruvate  (cytosol)
   Genes: 1590_._380_._peg_._1279

18. L-serine ammonia-lyase, EC 4.2.1.13, 4.3.1.17, 4.3.1.19
   L-Serine → NH3 + Pyruvate  (cytosol)
   Genes: 1590_._380_._peg_._255 and 1590_._380_._peg_._256

19. 5,10-Methylenetetrahydrofolate:glycine hydroxymethyltransferase, EC 2.1.2.1
   H2O + Glycine + 5-10-Methylenetetrahydrofolate ⇌ L-Serine + Tetrahydrofolate  (cytosol)
   Genes: 1590_._380_._peg_._1957

20. L-serine hydro-lyase [adding 1-C-(indol-3-yl)glycerol 3-phosphate; L-tryptophan and glyceraldehyde-3-phosphate-forming], EC 4.2.1.20
   L-Serine + Indoleglycerol phosphate → H2O + L-Tryptophan + Glyceraldehyde3-phosphate  (cytosol)
   Genes: 1590_._380_._peg_._1622 and 1590_._380_._peg_._1623

21. S-aminomethyldihydrolipoylprotein:(6S)-tetrahydrofolate aminomethyltransferase (ammonia-forming), EC 2.1.2.10
   Tetrahydrofolate + S-Aminomethyldihydrolipoylprotein → NH3 + 5-10-Methylenetetrahydrofolate + Dihydrolipolprotein  (cytosol)
   Genes: 1590_._380_._peg_._1352

Genes: 1590_._380_._peg_._255, 1590_._380_._peg_._256, 1590_._380_._peg_._2140, 1590_._380_._peg_._2272, 1590_._380_._peg_._280, 1590_._380_._peg_._124, 1590_._380_._peg_._1957, 1590_._380_._peg_._1748, 1590_._380_._peg_._2110, 1590_._380_._peg_._2083, 1590_._380_._peg_._3309, 1590_._380_._peg_._1749, 1590_._380_._peg_._2770, 1590_._380_._peg_._2836, 1590_._380_._peg_._1096, 1590_._380_._peg_._1547, 1590_._380_._peg_._1627, 1590_._380_._peg_._2894, 1590_._380_._peg_._654, 1590_._380_._peg_._1294, 1590_._380_._peg_._1481, 1590_._380_._peg_._1267, 1590_._380_._peg_._1654, 1590_._380_._peg_._1352, 1590_._380_._peg_._1480, 1590_._380_._peg_._1279, 1590_._380_._peg_._1622, 1590_._380_._peg_._1623, 1590_._380_._peg_._1655

Subsystem: Glycine, serine and threonine metabolism